Pathway: Biotin metabolism - Bacillus sp. SB49
KEGG pathway basb00780
Organism: Bacillus sp. SB49 (Prokaryotes > Bacteria > Bacilli > Bacillus)
The steps and any description are KEGG's general ones. This genome's genes are matched to them by orthology.
Class: Metabolism > Metabolism of cofactors and vitamins

Biotin (vitamin H or vitamin B7) is the essential cofactor of biotin-dependent carboxylases, such as pyruvate carboxylase and acetyl-CoA carboxylase. Mammals cannot synthesize biotin, while in bacteria, fungi, and plants it is synthesized from pimelate thioester through different pathways. In E. coli and many organisms, pimelate thioester is derived from malonyl-ACP. The pathway starts with the methylation to malonyl-ACP methyl ester, followed by the fatty acid chain elongation cycle to form pimeloyl-ACP methyl ester, which is then demethylated to form pimeloyl-ACP. Pimeloyl-ACP is converted to biotin through the final four steps in the biotin bicyclic ring assembly, which are conserved among biotin-producing organisms. In B. subtilis, biotin is derived from pimeloyl-ACP formed by oxidative cleavage of long-chain acyl-ACPs. Some bacteria synthesize biotin from pimeloyl-CoA derived from pimelate. Biotin is covalently attached to biotin-dependent carboxylase by biotin protein ligase, also known as holocarboxylase synthase in mammals, to form an active holocarboxylase. After degradation of the biotinylated carboxylase into biocytin, it is further degraded by biotinidase to release free biotin, which is recycled in holocarboxylase synthesis. Biotin is catabolized by beta-oxidation of the valeric acid side chain or oxidation of sulfur in the heterocyclic ring.

## Pimeloyl-ACP biosynthesis, BioC-BioH pathway, malonyl-ACP => pimeloyl-ACP (module M00572, partly present)
(1) Malonyl-[acyl-carrier protein] => Malonyl-[acp] methyl ester. Reaction R09543. No gene is listed for this step.
(2) Malonyl-[acp] methyl ester => 3-Ketoglutaryl-[acp] methyl ester. Malonyl-[acp] methyl ester + Malonyl-[acyl-carrier protein] <=> 3-Ketoglutaryl-[acp] methyl ester + CO2 + Acyl-carrier protein (R10115, EC 2.3.1.179). Catalysed by 3-oxoacyl-[acyl-carrier-protein] synthase II: fabF (M662_05845).
(3) 3-Ketoglutaryl-[acp] methyl ester => 3-Hydroxyglutaryl-[acp] methyl ester. 3-Ketoglutaryl-[acp] methyl ester + NADPH + H+ <=> 3-Hydroxyglutaryl-[acp] methyl ester + NADP+ (R10116, EC 1.1.1.100). Catalysed by 3-oxoacyl-[acyl-carrier protein] reductase: fabG (M662_09025), M662_09520, M662_13285, M662_14965, M662_15125, M662_15540.
(4) 3-Hydroxyglutaryl-[acp] methyl ester => Enoylglutaryl-[acp] methyl ester. 3-Hydroxyglutaryl-[acp] methyl ester <=> Enoylglutaryl-[acp] methyl ester + H2O (R10117, EC 4.2.1.59). Catalysed by 3-hydroxyacyl-[acyl-carrier-protein] dehydratase: fabZ (M662_17185).
(5) Enoylglutaryl-[acp] methyl ester => Glutaryl-[acp] methyl ester. Enoylglutaryl-[acp] methyl ester + NADPH + H+ <=> Glutaryl-[acp] methyl ester + NADP+ (R10118, EC 1.3.1.10). Catalysed by enoyl-[acyl-carrier protein] reductase I: fabI (M662_04025), fabI (M662_05980).
(6) Glutaryl-[acp] methyl ester => 3-Ketopimeloyl-[acp] methyl ester. Glutaryl-[acp] methyl ester + Malonyl-[acyl-carrier protein] <=> 3-Ketopimeloyl-[acp] methyl ester + CO2 + Acyl-carrier protein (R10119, EC 2.3.1.179). Catalysed by 3-oxoacyl-[acyl-carrier-protein] synthase II: fabF.
(7) 3-Ketopimeloyl-[acp] methyl ester => 3-Hydroxypimeloyl-[acp] methyl ester. 3-Ketopimeloyl-[acp] methyl ester + NADPH + H+ <=> 3-Hydroxypimeloyl-[acp] methyl ester + NADP+ (R10120, EC 1.1.1.100). Catalysed by 3-oxoacyl-[acyl-carrier protein] reductase: fabG, M662_09520, M662_13285, M662_14965, M662_15125, M662_15540.
(8) 3-Hydroxypimeloyl-[acp] methyl ester => Enoylpimeloyl-[acp] methyl ester. 3-Hydroxypimeloyl-[acp] methyl ester <=> Enoylpimeloyl-[acp] methyl ester + H2O (R10121, EC 4.2.1.59). Catalysed by 3-hydroxyacyl-[acyl-carrier-protein] dehydratase: fabZ.
(9) Enoylpimeloyl-[acp] methyl ester => Pimeloyl-[acyl-carrier protein] methyl ester. Enoylpimeloyl-[acp] methyl ester + NADPH + H+ <=> Pimeloyl-[acyl-carrier protein] methyl ester + NADP+ (R10122, EC 1.3.1.10). Catalysed by enoyl-[acyl-carrier protein] reductase I: fabI.
(10) Pimeloyl-[acyl-carrier protein] methyl ester => Pimeloyl-[acyl-carrier protein]. Reaction R09725. No gene is listed for this step.

## Further reactions
- Biotin => Biotinyl-5'-AMP. ATP + Biotin <=> Diphosphate + Biotinyl-5'-AMP (R01074, EC 6.3.4.15). Catalysed by BirA family transcriptional regulator, biotin operon repressor / biotin---[acetyl-CoA-carboxylase] ligase: M662_10210.
- Biotinyl-5'-AMP => Holo-[carboxylase]. Biotinyl-5'-AMP + Apo-[carboxylase] <=> AMP + Holo-[carboxylase] (R05145, EC 6.3.4.15). Catalysed by BirA family transcriptional regulator, biotin operon repressor / biotin---[acetyl-CoA-carboxylase] ligase: M662_10210.
